Path2Models BMID000000140709: Xylene degradation
Organism: Ochrobactrum anthropi (strain ATCC 49188 / DSM 6882 / NCTC 12168)
5 reactions and 14 genes.
The model assigns no subsystems; reactions are grouped by the KEGG pathway of their KEGG reaction, so a group may be only a fragment of its pathway. Arrows are two-way because the pipeline did not curate directions.

1. R05247 (MNXR15981_i), EC 1.13.11.-, 1.14.12.-
   H(+) + NADH(2-) + dioxygen + p-cumate <-> cis-5,6-dihydroxy-4-isopropylcyclohexa-1,3-dienecarboxylate + NAD(+)  (intracellular)
   Genes: Oant_3868
   KEGG R05247

2. acetaldehyde:NAD+ oxidoreductase (CoA-acetylating) (MNXR353_i), EC 1.2.1.10
   H(+) + NADH(2-) + acetyl-CoA(4-) <-> CoA + acetaldehyde + NAD(+)  (intracellular)
   Genes: MetaCyc_GJIT_4869_MONOMER or MetaCyc_GJIT_2887_MONOMER or MetaCyc_GJIT_3531_MONOMER or MetaCyc_GJIT_3846_MONOMER or MetaCyc_GJIT_3946_MONOMER or MetaCyc_GJIT_4463_MONOMER or MetaCyc_GJIT_274_MONOMER or MetaCyc_GJIT_280_MONOMER or MetaCyc_GJIT_881_MONOMER or MetaCyc_GJIT_1310_MONOMER or MetaCyc_GJIT_1350_MONOMER or MetaCyc_GJIT_1485_MONOMER
   KEGG R00228

3. 2-Hydroxy-5-methyl-cis,cis-muconate 2-Oxo-5-methyl-cis-muconate isomerase (MNXR30526_i), EC 5.3.2.-
   2-Hydroxy-5-methyl-cis,cis-muconate <-> 5-methyl-2-oxo-3-hexene-1,6-dioate  (intracellular)
   Genes: Oant_4596
   KEGG R05389

4. R05297 (MNXR55808_i), EC 4.2.1.132, 4.2.1.80
   2-Hydroxy-cis-hex-2,4-dienoate + H2O <-> 4-hydroxy-2-oxohexanoate  (intracellular)
   KEGG R05297, R05864

5. R05298 (MNXR2998_i), EC 4.1.3.-, 4.1.3.39
   pyruvate + propanal <-> 4-hydroxy-2-oxohexanoate  (intracellular)
   KEGG R05298